Butanoate metabolism - Erythrobacter sp. 3-20A1M
KEGG pathway eryz00650
Organism: Erythrobacter sp. 3-20A1M (Prokaryotes > Bacteria > Alphaproteobacteria > Erythrobacter)
Projected from a reference pathway through KEGG orthologs, so not all of it need apply to this organism.
Only part of this genome's gene assignments is listed here.
Class: Metabolism > Carbohydrate metabolism

## Reactions
  Acetyl-CoA <=> Acetoacetyl-CoA. 2 Acetyl-CoA <=> CoA + Acetoacetyl-CoA (R00238, EC 2.3.1.9). Catalysed by acetyl-CoA C-acetyltransferase: F7D01_02465, F7D01_14195.
  Acetoacetate <=> (R)-3-Hydroxybutanoate. (R)-3-Hydroxybutanoate + NAD+ <=> Acetoacetate + NADH + H+ (R01361, EC 1.1.1.30). Catalysed by 3-hydroxybutyrate dehydrogenase: F7D01_00605.
  Succinate semialdehyde => Succinate. Succinate semialdehyde + NAD+ + H2O <=> Succinate + NADH + H+ (R00713, EC 1.2.1.16). Catalysed by succinate-semialdehyde dehydrogenase / glutarate-semialdehyde dehydrogenase: F7D01_07560, F7D01_09970.
  Succinate semialdehyde => Succinate. Succinate semialdehyde + NADP+ + H2O <=> Succinate + NADPH + H+ (R00714, EC 1.2.1.16, 1.2.1.79). Catalysed by succinate-semialdehyde dehydrogenase / glutarate-semialdehyde dehydrogenase: F7D01_07560, F7D01_09970.
  Acetoacetate <=> Acetoacetyl-CoA. Succinyl-CoA + Acetoacetate <=> Succinate + Acetoacetyl-CoA (R00410, EC 2.8.3.5). Catalysed by 3-oxoacid CoA-transferase subunit A: F7D01_08975; 3-oxoacid CoA-transferase subunit B: F7D01_08960.
  Succinate <=> Fumarate. Quinone + Succinate <=> Hydroquinone + Fumarate (R02164, EC 1.3.5.1). Catalysed by succinate dehydrogenase iron-sulfur subunit: sdhB (F7D01_00370); succinate dehydrogenase cytochrome b subunit: sdhC (F7D01_00635); succinate dehydrogenase membrane anchor subunit: sdhD (F7D01_00630).
  Pyruvate => (S)-2-Acetolactate. (S)-2-Acetolactate + CO2 <=> 2 Pyruvate (R00226, EC 2.2.1.6). Catalysed by acetolactate synthase I/II/III large subunit: ilvB (F7D01_00280), F7D01_07860, F7D01_12205; acetolactate synthase I/III small subunit: ilvN (F7D01_00285).
  (R)-Acetoin <=> (R,R)-Butane-2,3-diol. (R,R)-Butane-2,3-diol + NAD+ <=> (R)-Acetoin + NADH + H+ (R02946, EC 1.1.1.4). Catalysed by alcohol / (R,R)-butanediol / aldehyde dehydrogenase: F7D01_12460.
  Diacetyl => (S)-Acetoin. Diacetyl + NADH + H+ <=> (S)-Acetoin + NAD+ (R09078, EC 1.1.1.304). Catalysed by meso-butanediol dehydrogenase / (S,S)-butanediol dehydrogenase / diacetyl reductase: F7D01_02325.
  (S)-Acetoin <=> (S,S)-Butane-2,3-diol. (S,S)-Butane-2,3-diol + NAD+ <=> (S)-Acetoin + NADH + H+ (R03707, EC 1.1.1.76). Catalysed by meso-butanediol dehydrogenase / (S,S)-butanediol dehydrogenase / diacetyl reductase: F7D01_02325.
  Pyruvate => Acetyl-CoA. 2 Reduced ferredoxin + Acetyl-CoA + CO2 + 2 H+ <=> 2 Oxidized ferredoxin + Pyruvate + CoA (R01196, EC 1.2.7.11). Catalysed by 2-oxoglutarate/2-oxoacid ferredoxin oxidoreductase subunit alpha: F7D01_00565; 2-oxoglutarate/2-oxoacid ferredoxin oxidoreductase subunit beta: F7D01_00560.
  (S)-3-Hydroxybutanoyl-CoA <=> Acetoacetyl-CoA. (S)-3-Hydroxybutanoyl-CoA + NADP+ <=> Acetoacetyl-CoA + NADPH + H+ (R01976, EC 1.1.1.157). Catalysed by 3-hydroxybutyryl-CoA dehydrogenase: F7D01_07530.
  (R)-3-Hydroxybutanoyl-CoA <=> Acetoacetyl-CoA. (R)-3-Hydroxybutanoyl-CoA + NADP+ <=> Acetoacetyl-CoA + NADPH + H+ (R01977, EC 1.1.1.36). Catalysed by acetoacetyl-CoA reductase: phbB (F7D01_05895).
  (R)-3-Hydroxybutanoyl-CoA <=> Poly-beta-hydroxybutyrate. n (R)-3-Hydroxybutanoyl-CoA <=> Poly-beta-hydroxybutyrate + n CoA (R04254, EC 2.3.1.304). Catalysed by poly[(R)-3-hydroxyalkanoate] polymerase subunit PhaC: phaC (F7D01_08560).
  Poly-beta-hydroxybutyrate <=> (R)-3-((R)-3-Hydroxybutanoyloxy)butanoate. Poly-beta-hydroxybutyrate + H2O <=> Poly[(R)-3-hydroxybutanoate]x + (R)-3-((R)-3-Hydroxybutanoyloxy)butanoate (R05118, EC 3.1.1.75). Catalysed by poly(3-hydroxybutyrate) depolymerase: phaZ (F7D01_05815).
  meso-2,3-Butanediol <=> (R)-Acetoin. meso-2,3-Butanediol + NAD+ <=> (R)-Acetoin + NADH + H+ (R10505, EC 1.1.1.-). Catalysed by meso-butanediol dehydrogenase / (S,S)-butanediol dehydrogenase / diacetyl reductase: F7D01_02325.
